Vitamin B6 metabolism in Lactobacillus sp. HMSC068F07
Subsystem of Lactobacillus sp. HMSC068F07 (Tjmoutinho/Lactobacillus), a genome-scale metabolic model of Lactobacillus sp. HMSC068F07. It holds 6 reactions and 4 genes.
The model file names no subsystems; reactions are grouped by the subsystem or pathway that their identifiers have in BiGG, VMH, KEGG or MetaCyc, so a group may be only a fragment of its pathway.

reaction | equation | compartment | EC | gene rule | PMID
D-erythrose 4-phosphate:NAD+ oxidoreductase | H2O + NAD + D-Erythrose4-phosphate -> NADH + 2 H+ + 4-Phosphoerythronate | cytosol | 1.2.1.72 | 1739365_._3_._peg_._213 | -
ATP:pyridoxal 5'-phosphotransferase | ATP + Pyridoxal <-> ADP + Pyridoxal phosphate + H+ | cytosol | 2.7.1.35 | 1739365_._3_._peg_._2505 or 1739365_._3_._peg_._2757 | -
O-Phospho-4-hydroxy-L-threonine phospho-lyase (adding water) | H2O + 4-(Phosphonooxy)-threonine -> Phosphate + 4-Hydroxy-L-threonine | cytosol | 4.2.3.1 | 1739365_._3_._peg_._2758 | -
ATP:pyridoxine 5'-phosphotransferase | ATP + Pyridoxol <-> ADP + H+ + Pyridoxine phosphate | cytosol | 2.7.1.-, 2.7.1.35 | 1739365_._3_._peg_._2505 or 1739365_._3_._peg_._2757 | -
ATP:pyridoxal 5'-phosphotransferase | ATP + PM <-> ADP + H+ + Pyridoxamine phosphate | cytosol | 2.7.1.35 | 1739365_._3_._peg_._2505 or 1739365_._3_._peg_._2757 | -
Pyridoxal 5-phosphate synthase | L-Glutamine + Glyceraldehyde3-phosphate + D-Ribulose5-phosphate -> 3 H2O + Phosphate + Pyridoxal phosphate + L-Glutamate + H+ | cytosol | - | - | -

Genes: 1739365_._3_._peg_._213, 1739365_._3_._peg_._2505, 1739365_._3_._peg_._2757, 1739365_._3_._peg_._2758